Metabolic pathways - Vibrio tapetis subsp. tapetis (part 6 of 8)
KEGG pathway vta01100
Organism: Vibrio tapetis subsp. tapetis (Prokaryotes > Bacteria > other Gammaproteobacteria > Vibrio)
Derived from the reference map by orthology, which does not show that the pathway is active here.

[Further reactions]
  Malonyl-[acyl-carrier protein] + Hexadecanoyl-[acp] <=> 3-Oxostearoyl-[acp]. Hexadecanoyl-[acp] + Malonyl-[acyl-carrier protein] <=> 3-Oxostearoyl-[acp] + Acyl-carrier protein + CO2 (R07762, EC 2.3.1.179, 2.3.1.41). Catalysed by 3-oxoacyl-[acyl-carrier-protein] synthase I: fabB; 3-oxoacyl-[acyl-carrier-protein] synthase II: fabF.
  3-Oxostearoyl-[acp] <=> (3R)-3-Hydroxyoctadecanoyl-[acyl-carrier protein]. 3-Oxostearoyl-[acp] + NADPH + H+ <=> (3R)-3-Hydroxyoctadecanoyl-[acyl-carrier protein] + NADP+ (R07763, EC 1.1.1.100). Catalysed by 3-oxoacyl-[acyl-carrier protein] reductase: fabG.
  (3R)-3-Hydroxyoctadecanoyl-[acyl-carrier protein] <=> (2E)-Octadecenoyl-[acp]. (3R)-3-Hydroxyoctadecanoyl-[acyl-carrier protein] <=> (2E)-Octadecenoyl-[acp] + H2O (R07764, EC 2.3.1.-, 4.2.1.-). Catalysed by 3-hydroxyacyl-[acyl-carrier-protein] dehydratase: fabZ.
  Retinol <=> Retinal. Retinol + NAD+ <=> Retinal + NADH + H+ (R02124, EC 1.1.1.1). Catalysed by S-(hydroxymethyl)glutathione dehydrogenase / alcohol dehydrogenase: frmA (A2409).
  CoA <=> Acyl-carrier protein. CoA + Apo-[acyl-carrier protein] <=> Adenosine 3',5'-bisphosphate + Acyl-carrier protein (R01625, EC 2.7.8.7, 2.7.8.-). Catalysed by holo-[acyl-carrier protein] synthase: acpS (A0078); enterobactin synthetase component D / holo-[acyl-carrier protein] synthase: B0224; 4'-phosphopantetheinyl transferase: A2008.
  Acyl-carrier protein <=> Pantetheine 4'-phosphate. Acyl-carrier protein + H2O <=> Pantetheine 4'-phosphate + Apo-[acyl-carrier protein] (R01623, EC 3.1.4.14). Catalysed by acyl carrier protein phosphodiesterase: B1157.
  Pantetheine 4'-phosphate <=> Dephospho-CoA. Dephospho-CoA + H2O <=> Pantetheine 4'-phosphate + AMP (R03036, EC 3.6.1.9). Catalysed by nucleoside triphosphate diphosphatase: mazG (A0082).
  Acetoacetyl-CoA <=> Acetoacetate. ATP + Acetoacetate + CoA <=> AMP + Diphosphate + Acetoacetyl-CoA (R01357, EC 6.2.1.16). Catalysed by acetoacetyl-CoA synthetase: acsA (B0268).
  (S)-3-Hydroxybutanoyl-CoA <=> (R)-3-Hydroxybutanoyl-CoA (R03276, EC 5.1.2.3). Catalysed by 3-hydroxyacyl-CoA dehydrogenase / enoyl-CoA hydratase / 3-hydroxybutyryl-CoA epimerase: yfcX; 3-hydroxyacyl-CoA dehydrogenase / enoyl-CoA hydratase / 3-hydroxybutyryl-CoA epimerase / enoyl-CoA isomerase: fadB.
  (R)-3-Hydroxybutanoyl-CoA <=> Poly-beta-hydroxybutyrate. n (R)-3-Hydroxybutanoyl-CoA <=> Poly-beta-hydroxybutyrate + n CoA (R04254, EC 2.3.1.304). Catalysed by poly[(R)-3-hydroxyalkanoate] polymerase subunit PhaC: phbC (B0497).
  Crotonoyl-CoA <=> Butanoyl-CoA. Butanoyl-CoA + NAD+ <=> Crotonoyl-CoA + NADH + H+ (R01171, EC 1.3.1.44). Catalysed by enoyl-[acyl-carrier protein] reductase / trans-2-enoyl-CoA reductase (NAD+): A0307, B1745.
  Propanoyl-CoA <=> Propanoyl phosphate. Propanoyl-CoA + Orthophosphate <=> Propanoyl phosphate + CoA (R00921, EC 2.3.1.8). Catalysed by phosphate acetyltransferase: pta.
  Propanoyl-CoA <=> 2-Methylacetoacetyl-CoA. Propanoyl-CoA + Acetyl-CoA <=> CoA + 2-Methylacetoacetyl-CoA (R00927, EC 2.3.1.16). Catalysed by acetyl-CoA acyltransferase: yfcY, fadA.
  Propanoyl-CoA <=> Enzyme N6-(S-propyldihydrolipoyl)lysine. Propanoyl-CoA + Enzyme N6-(dihydrolipoyl)lysine <=> CoA + Enzyme N6-(S-propyldihydrolipoyl)lysine (R10998, EC 2.3.1.168). Catalysed by 2-oxoisovalerate dehydrogenase E2 component (dihydrolipoyl transacylase): RS.
  Fumarate <=> L-Aspartate. L-Aspartate <=> Fumarate + Ammonia (R00490, EC 4.3.1.1). Catalysed by aspartate ammonia-lyase: aspA (A2879).
  L-Glutamate <=> L-Glutamine. L-Glutamine + H2O <=> L-Glutamate + Ammonia (R00256, EC 6.3.5.5). Catalysed by carbamoyl-phosphate synthase large subunit: carB; carbamoyl-phosphate synthase small subunit: carA.
  L-Glutamate <=> D-Glutamate (R00260, EC 5.1.1.3). Catalysed by glutamate racemase: murI (A3441).
  2-Oxoglutarate <=> L-Glutamate. 2 L-Glutamate + NADP+ <=> L-Glutamine + 2-Oxoglutarate + NADPH + H+ (R00114, EC 1.4.1.13). Catalysed by glutamate synthase (NADPH) large chain: gltB; glutamate synthase (NADPH) small chain: gltD.
  L-Glutamate <=> (S)-1-Pyrroline-5-carboxylate. (S)-1-Pyrroline-5-carboxylate + NAD+ + 2 H2O <=> L-Glutamate + NADH + H+ (R00707, EC 1.2.1.88). Catalysed by RHH-type transcriptional regulator, proline utilization regulon repressor / proline dehydrogenase / delta 1-pyrroline-5-carboxylate dehydrogenase: putA.
  2-Oxoglutarate <=> L-Glutamate. L-Glutamate + NAD+ + H2O <=> 2-Oxoglutarate + Ammonia + NADH + H+ (R00243, EC 1.4.1.2). Catalysed by glutamate dehydrogenase: gdhB (A0608).
  (4R)-4-Hydroxy-2-oxoglutarate <=> L-erythro-4-Hydroxyglutamate. L-erythro-4-Hydroxyglutamate + 2-Oxoglutarate <=> (4R)-4-Hydroxy-2-oxoglutarate + L-Glutamate (R05052, EC 2.6.1.1). Catalysed by aspartate aminotransferase: tyrB.
  L-erythro-4-Hydroxyglutamate <=> L-1-Pyrroline-3-hydroxy-5-carboxylate. L-1-Pyrroline-3-hydroxy-5-carboxylate + NAD+ + 2 H2O <=> L-erythro-4-Hydroxyglutamate + NADH + H+ (R04444, EC 1.2.1.88). Catalysed by RHH-type transcriptional regulator, proline utilization regulon repressor / proline dehydrogenase / delta 1-pyrroline-5-carboxylate dehydrogenase: putA.
  L-erythro-4-Hydroxyglutamate <=> L-1-Pyrroline-3-hydroxy-5-carboxylate. L-1-Pyrroline-3-hydroxy-5-carboxylate + NADP+ + 2 H2O <=> L-erythro-4-Hydroxyglutamate + NADPH + H+ (R04445, EC 1.2.1.88). Catalysed by RHH-type transcriptional regulator, proline utilization regulon repressor / proline dehydrogenase / delta 1-pyrroline-5-carboxylate dehydrogenase: putA.
  L-erythro-4-Hydroxyglutamate <=> L-4-Hydroxyglutamate semialdehyde. L-erythro-4-Hydroxyglutamate + NADH + H+ <=> L-4-Hydroxyglutamate semialdehyde + NAD+ + H2O (R05051, EC 1.2.1.88). Catalysed by RHH-type transcriptional regulator, proline utilization regulon repressor / proline dehydrogenase / delta 1-pyrroline-5-carboxylate dehydrogenase: putA.
  L-Serine + Glyoxylate <=> Glycine + Hydroxypyruvate. L-Serine + Pyruvate <=> Hydroxypyruvate + L-Alanine (R00585, EC 2.6.1.51). Catalysed by alanine-glyoxylate transaminase / serine-glyoxylate transaminase / serine-pyruvate transaminase: A2727.
  Glycine <=> L-2-Amino-3-oxobutanoic acid. Acetyl-CoA + Glycine <=> CoA + L-2-Amino-3-oxobutanoic acid (R00371, EC 2.3.1.29). Catalysed by glycine C-acetyltransferase: kbl (B1638).
  Glycine <=> L-Threonine. L-Threonine <=> Glycine + Acetaldehyde (R00751, EC 4.1.2.48). Catalysed by threonine aldolase: ltaE (B1542).
  L-Threonine <=> L-2-Amino-3-oxobutanoic acid. L-Threonine + NAD+ <=> L-2-Amino-3-oxobutanoic acid + NADH + H+ (R01465, EC 1.1.1.103). Catalysed by threonine 3-dehydrogenase: tdh (B1639).
  Ammonia <=> Carbamoyl phosphate. ATP + Ammonia + HCO3- <=> ADP + Carbamoyl phosphate + H2O (R00150, EC 2.7.2.2). Catalysed by carbamate kinase: ybcF (B0871).
  Acetate <=> Acetyl adenylate. ATP + Acetate <=> Diphosphate + Acetyl adenylate (R00316, EC 6.2.1.1). Catalysed by acetyl-CoA synthetase: acs.
  Acetyl adenylate <=> Acetyl-CoA. Acetyl adenylate + CoA <=> AMP + Acetyl-CoA (R00236, EC 6.2.1.1). Catalysed by acetyl-CoA synthetase: acs.
  Acetaldehyde <=> Acetate. Acetaldehyde + NADP+ + H2O <=> Acetate + NADPH + H+ (R00711, EC 1.2.1.-). Catalysed by aldehyde dehydrogenase: aldB (B0980).
  Acetaldehyde <=> Phosphonoacetaldehyde. Phosphonoacetaldehyde + H2O <=> Acetaldehyde + Orthophosphate (R00747, EC 3.11.1.1). Catalysed by phosphonoacetaldehyde hydrolase: phnX (B0684).
  (R)-Lactate <=> Methylglyoxal. (R)-Lactate <=> Methylglyoxal + H2O (R09796, EC 4.2.1.130). Catalysed by D-lactate dehydratase / protein deglycase: hchA (B1336).
  Acetyl phosphate <=> Acetate. Acetyl phosphate + H2O <=> Acetate + Orthophosphate (R00317, EC 3.6.1.7). Catalysed by acylphosphatase: yccX (A0759).
  Pyruvate <=> Acetyl-CoA. Pyruvate + CoA + NAD+ <=> Acetyl-CoA + CO2 + NADH + H+ (R00209, EC 1.2.1.104). Catalysed by pyruvate dehydrogenase E1 component: aceE (A0257); dihydrolipoyl dehydrogenase: lpd, A2975; pyruvate dehydrogenase E2 component (dihydrolipoyllysine-residue acetyltransferase): aceF (A0258).
  Pyruvate <=> Acetyl-CoA. Acetyl-CoA + Formate <=> CoA + Pyruvate (R00212, EC 2.3.1.54). Catalysed by formate C-acetyltransferase: pflB (A1695).
  Pyruvate <=> (R)-Lactate. (R)-Lactate + Acceptor <=> Pyruvate + Reduced acceptor (R00297, EC 1.1.99.6). Catalysed by D-lactate dehydrogenase: B0196.
  Pyruvate <=> (R)-Lactate. (R)-Lactate + NAD+ <=> Pyruvate + NADH + H+ (R00704, EC 1.1.1.28). Catalysed by D-lactate dehydrogenase: ldhA (B0386).
  Pyruvate <=> L-Cysteine. L-Cysteine + H2O <=> Hydrogen sulfide + Pyruvate + Ammonia (R00782, EC 4.4.1.13). Catalysed by cysteine-S-conjugate beta-lyase: metC; cysteine-S-conjugate beta-lyase: malY.
  L-Cystine <=> Thiocysteine. L-Cystine + H2O <=> Pyruvate + Ammonia + Thiocysteine (R02408, EC 4.4.1.13). Catalysed by cysteine-S-conjugate beta-lyase: metC; cysteine-S-conjugate beta-lyase: malY.
  L-Cysteate <=> 3-Sulfopyruvate. L-Cysteate + 2-Oxoglutarate <=> 3-Sulfopyruvate + L-Glutamate (R02433, EC 2.6.1.1). Catalysed by aspartate aminotransferase: tyrB.
  D-Alanine <=> D-Alanyl-D-alanine. ATP + 2 D-Alanine <=> ADP + Orthophosphate + D-Alanyl-D-alanine (R01150, EC 6.3.2.4). Catalysed by D-alanine-D-alanine ligase: B0565, ddl (B1685).
  Pyruvate <=> Mercaptopyruvate. Mercaptopyruvate + Thioredoxin <=> Hydrogen sulfide + Pyruvate + Thioredoxin disulfide (R03105, EC 2.8.1.2). Catalysed by thiosulfate/3-mercaptopyruvate sulfurtransferase: B1125.
  L-Cysteine <=> D-Cysteine (R00903, EC 5.1.1.10). Catalysed by amino-acid racemase: ygeA.
  3-Sulfinylpyruvate <=> 3-Sulfino-L-alanine. 3-Sulfino-L-alanine + 2-Oxoglutarate <=> 3-Sulfinylpyruvate + L-Glutamate (R02619, EC 2.6.1.1). Catalysed by aspartate aminotransferase: tyrB.
  L-Cysteine + [Enzyme]-cysteine <=> [Enzyme]-S-sulfanylcysteine. [Enzyme]-cysteine + L-Cysteine <=> [Enzyme]-S-sulfanylcysteine + L-Alanine (R07460, EC 2.8.1.7). Catalysed by cysteine desulfurase: iscS (A0559), iscS (A2492).
  3-Sulfino-L-alanine <=> Hypotaurine. 3-Sulfino-L-alanine <=> Hypotaurine + CO2 (R02466, EC 4.1.1.15). Catalysed by glutamate decarboxylase: B0235.
  Taurine <=> L-Cysteate. L-Cysteate <=> Taurine + CO2 (R01682, EC 4.1.1.15). Catalysed by glutamate decarboxylase: B0235.
  Mercaptopyruvate <=> L-Cysteine. L-Cysteine + 2-Oxoglutarate <=> Mercaptopyruvate + Glutamate (R00896, EC 2.6.1.1). Catalysed by aspartate aminotransferase: tyrB.
  Phosphoenolpyruvate <=> Pyruvate. Nucleoside triphosphate + Pyruvate <=> NDP + Phosphoenolpyruvate (R02320, EC 2.7.1.40). Catalysed by pyruvate kinase: pykF, pykA.
  Oxaloacetate <=> L-Aspartate. L-Aspartate + H2O + Oxygen <=> Oxaloacetate + Ammonia + Hydrogen peroxide (R00357, EC 1.4.3.16). Catalysed by L-aspartate oxidase: nadB.
  Oxaloacetate <=> Pyruvate. Oxaloacetate + 2 Sodium cation <=> Pyruvate + CO2 + 2 Sodium cation (R12212, EC 7.2.4.2). Catalysed by oxaloacetate decarboxylase (Na+ extruding) subunit alpha: oadA (A0110), oadA (B0178); oxaloacetate decarboxylase (Na+ extruding) subunit gamma: oadG (A0109); carboxybiotin decarboxylase: oadB (A0111), oadB (B0177).
  Glyoxylate <=> Glycolate. Glycolate + NAD+ <=> Glyoxylate + NADH + H+ (R00717, EC 1.1.1.29). Catalysed by glycerate dehydrogenase: A2653.
  2-Oxoglutarate <=> Succinyl-CoA. 2-Oxoglutarate + CoA + NAD+ <=> Succinyl-CoA + CO2 + NADH + H+ (R08549, EC 1.2.1.105). Catalysed by 2-oxoglutarate dehydrogenase E1 component: sucA; dihydrolipoyl dehydrogenase: lpd, A2975; 2-oxoglutarate dehydrogenase E2 component (dihydrolipoamide succinyltransferase): sucB.
  L-Glutamine <=> D-Glutamine (R00579, EC 5.1.1.10). Catalysed by amino-acid racemase: ygeA.
  5'-Methylthioadenosine <=> 5'-S-Methyl-5'-thioinosine. 5'-Methylthioadenosine + H2O <=> 5'-S-Methyl-5'-thioinosine + Ammonia (R09660, EC 3.5.4.31). Catalysed by 5-methylthioadenosine/S-adenosylhomocysteine deaminase: mtaD (A1459).
  2-Methylprop-2-enoyl-CoA <=> (S)-3-Hydroxyisobutyryl-CoA. 2-Methylprop-2-enoyl-CoA + H2O <=> (S)-3-Hydroxyisobutyryl-CoA (R04224, EC 4.2.1.17). Catalysed by 3-hydroxyacyl-CoA dehydrogenase / enoyl-CoA hydratase / 3-hydroxybutyryl-CoA epimerase: yfcX; 3-hydroxyacyl-CoA dehydrogenase / enoyl-CoA hydratase / 3-hydroxybutyryl-CoA epimerase / enoyl-CoA isomerase: fadB.
  (S)-3-Hydroxyisobutyrate <=> (S)-Methylmalonate semialdehyde. (S)-3-Hydroxyisobutyrate + NAD+ <=> (S)-Methylmalonate semialdehyde + NADH + H+ (R05066, EC 1.1.1.31). Catalysed by 3-hydroxyisobutyrate dehydrogenase: B0642.
  2-Methylpropanoyl-CoA <=> [Dihydrolipoyllysine-residue (2-methylpropanoyl)transferase] S-(2-methylpropanoyl)dihydrolipoyllysine. 2-Methylpropanoyl-CoA + Enzyme N6-(dihydrolipoyl)lysine <=> CoA + [Dihydrolipoyllysine-residue (2-methylpropanoyl)transferase] S-(2-methylpropanoyl)dihydrolipoyllysine (R02662, EC 2.3.1.168). Catalysed by 2-oxoisovalerate dehydrogenase E2 component (dihydrolipoyl transacylase): RS.
  (9Z,12Z,15Z)-Octadecatrienoic acid <=> Phosphatidylcholine. Phosphatidylcholine + H2O <=> 1-Acyl-sn-glycero-3-phosphocholine + (9Z,12Z,15Z)-Octadecatrienoic acid (R07859, EC 3.1.1.4). Catalysed by phospholipase A1/A2: pldA (A0428).
  (9Z,12Z,15Z)-Octadecatrienoic acid <=> Phosphatidylcholine. Phosphatidylcholine + H2O <=> 2-Acyl-sn-glycero-3-phosphocholine + (9Z,12Z,15Z)-Octadecatrienoic acid (R07860, EC 3.1.1.32). Catalysed by phospholipase A1/A2: pldA.
  Phenylpyruvate <=> 2-Hydroxyphenylacetate. Phenylpyruvate + Oxygen <=> 2-Hydroxyphenylacetate + CO2 (R01372, EC 1.13.11.27). Catalysed by 4-hydroxyphenylpyruvate dioxygenase: vllY.
  L-Phenylalanine <=> N-Acetyl-L-phenylalanine. Acetyl-CoA + L-Phenylalanine <=> CoA + N-Acetyl-L-phenylalanine (R00693, EC 2.3.1.53). Catalysed by L-phenylalanine/L-methionine N-acetyltransferase: yhhY (B1538).
  L-Phenylalanine <=> L-Tyrosine. Tetrahydrobiopterin + L-Phenylalanine + Oxygen <=> Dihydrobiopterin + L-Tyrosine + H2O (R01795, EC 1.14.16.1). Catalysed by phenylalanine-4-hydroxylase: phhA (B1781).
  Mandelonitrile <=> Prunasin. Prunasin + H2O <=> Mandelonitrile + D-Glucose (R02558, EC 3.2.1.21). Catalysed by beta-glucosidase: B0999, B1619.
  Prunasin <=> Amygdalin. Prunasin + D-Glucose <=> Amygdalin + H2O (R02985, EC 3.2.1.21). Catalysed by beta-glucosidase: B0999, B1619.
  Quercetin <=> Isoquercitrin. Isoquercitrin + H2O <=> Quercetin + beta-D-Glucose (R13065, EC 3.2.1.21). Catalysed by beta-glucosidase: B0999, B1619.
  Itaconate <=> Itaconyl-CoA. ATP + Itaconate + CoA <=> ADP + Orthophosphate + Itaconyl-CoA (R02404, EC 6.2.1.5). Catalysed by succinyl-CoA synthetase alpha subunit: sucD; succinyl-CoA synthetase beta subunit: sucC.
  Glycerone phosphate <=> Methylglyoxal. Glycerone phosphate <=> Methylglyoxal + Orthophosphate (R01016, EC 4.2.3.3). Catalysed by methylglyoxal synthase: mgsA (B0075).
  GTP <=> GMP. GTP + H2O <=> GMP + Diphosphate (R00426, EC 3.6.1.9). Catalysed by nucleoside triphosphate diphosphatase: mazG.
  GTP <=> Guanosine 3'-diphosphate 5'-triphosphate. ATP + GTP <=> AMP + Guanosine 3'-diphosphate 5'-triphosphate (R00429, EC 2.7.6.5). Catalysed by GTP pyrophosphokinase: relA (A0081); GTP diphosphokinase / guanosine-3',5'-bis(diphosphate) 3'-diphosphatase: spoT (A3091).
  Guanosine 3'-diphosphate 5'-triphosphate <=> Guanosine 3',5'-bis(diphosphate). Guanosine 3'-diphosphate 5'-triphosphate + H2O <=> Guanosine 3',5'-bis(diphosphate) + Orthophosphate (R03409, EC 3.6.1.11, 3.6.1.40). Catalysed by exopolyphosphatase / guanosine-5'-triphosphate,3'-diphosphate pyrophosphatase: ppx (A2513), gpp (A3347).
  Guanosine 3',5'-bis(diphosphate) <=> GDP. Guanosine 3',5'-bis(diphosphate) + H2O <=> GDP + Diphosphate (R00336, EC 3.1.7.2). Catalysed by GTP diphosphokinase / guanosine-3',5'-bis(diphosphate) 3'-diphosphatase: spoT.
  GDP <=> GTP. GTP + Pyruvate <=> GDP + Phosphoenolpyruvate (R00430, EC 2.7.1.40). Catalysed by pyruvate kinase: pykF, pykA.
  GTP <=> 3',5'-Cyclic GMP. GTP <=> 3',5'-Cyclic GMP + Diphosphate (R00434, EC 4.6.1.1). Catalysed by adenylate cyclase, class 1: cyaA (A3376).
  GMP <=> Guanosine. ATP + Guanosine <=> ADP + GMP (R01228, EC 2.7.1.73). Catalysed by inosine kinase: gsk (A1074), gsk (B1144).
  Guanine <=> GMP. GMP + Diphosphate <=> Guanine + 5-Phospho-alpha-D-ribose 1-diphosphate (R01229, EC 2.4.2.8). Catalysed by hypoxanthine phosphoribosyltransferase: hpt (A0262).
  Xanthine <=> Xanthosine 5'-phosphate. Xanthosine 5'-phosphate + Diphosphate <=> Xanthine + 5-Phospho-alpha-D-ribose 1-diphosphate (R02142, EC 2.4.2.8). Catalysed by hypoxanthine phosphoribosyltransferase: hpt.
  Xanthosine 5'-phosphate <=> Xanthosine. Xanthosine 5'-phosphate + H2O <=> Xanthosine + Orthophosphate (R02719, EC 3.1.3.5). Catalysed by 5'-nucleotidase: B1751; 5'/3'-nucleotidase: surE; 5'-nucleotidase / UDP-sugar diphosphatase: ushA.
  Xanthosine <=> Xanthine. Xanthosine + Orthophosphate <=> Xanthine + alpha-D-Ribose 1-phosphate (R02297, EC 2.4.2.1). Catalysed by purine-nucleoside phosphorylase: deoD.
  dGTP <=> dGMP. dGTP + H2O <=> dGMP + Diphosphate (R01855, EC 3.6.1.-). Catalysed by XTP/dITP diphosphohydrolase: yggV (A0030).
  dGTP <=> Deoxyguanosine. dGTP + H2O <=> Deoxyguanosine + Triphosphate (R01856, EC 3.1.5.1). Catalysed by dGTPase: A1991.
  Deoxyguanosine <=> dGMP. dGMP + H2O <=> Deoxyguanosine + Orthophosphate (R01968, EC 3.1.3.5, 3.1.3.89). Catalysed by 5'-nucleotidase: B1751; 5'/3'-nucleotidase: surE; 5'-deoxynucleotidase: yfbR (A1990); 5'-nucleotidase / UDP-sugar diphosphatase: ushA.
  Deoxyguanosine <=> Guanine. Deoxyguanosine + Orthophosphate <=> Guanine + 2-Deoxy-D-ribose 1-phosphate (R01969, EC 2.4.2.1). Catalysed by purine-nucleoside phosphorylase: deoD.
  GTP <=> dGTP. GTP + Formate <=> dGTP + CO2 + H2O (R11633, EC 1.1.98.6). Catalysed by ribonucleoside-triphosphate reductase (formate): nrdD (B1738).
  Dihydrofolate <=> Folate. Dihydrofolate + NAD+ <=> Folate + NADH + H+ (R02235, EC 1.5.1.3). Catalysed by dihydrofolate reductase: folA.
  Folate <=> Tetrahydrofolate. Tetrahydrofolate + 2 NAD+ <=> Folate + 2 NADH + 2 H+ (R00937, EC 1.5.1.3). Catalysed by dihydrofolate reductase: folA.
  Tetrahydrofolate <=> 10-Formyltetrahydrofolate. 10-Formyltetrahydrofolate + H2O <=> Formate + Tetrahydrofolate (R00944, EC 3.5.1.10). Catalysed by formyltetrahydrofolate deformylase: purU (A1250).
  Folinic acid <=> 5,10-Methenyltetrahydrofolate. ATP + Folinic acid + H+ <=> ADP + Orthophosphate + 5,10-Methenyltetrahydrofolate (R02301, EC 6.3.3.2). Catalysed by 5-formyltetrahydrofolate cyclo-ligase: ygfA (A0058).
  Tetrahydrofolate <=> 10-Formyltetrahydrofolate. L-Methionyl-tRNA + 10-Formyltetrahydrofolate <=> Tetrahydrofolate + N-Formylmethionyl-tRNA (R03940, EC 2.1.2.9). Catalysed by methionyl-tRNA formyltransferase: fmt (A3307).
  Tetrahydrofolate <=> 5,10-Methenyltetrahydrofolate. 5'-Phosphoribosylglycinamide + 5,10-Methenyltetrahydrofolate + H2O <=> 5'-Phosphoribosyl-N-formylglycinamide + Tetrahydrofolate (R04326, EC 2.1.2.2). Catalysed by phosphoribosylglycinamide formyltransferase 1: purN.
  Folate <=> Tetrahydrofolate. Tetrahydrofolate + 2 NADP+ <=> Folate + 2 NADPH + 2 H+ (R00940, EC 1.5.1.3). Catalysed by dihydrofolate reductase: folA.
  Dihydrofolate <=> Folate. Dihydrofolate + NADP+ <=> Folate + NADPH + H+ (R02236, EC 1.5.1.3). Catalysed by dihydrofolate reductase: folA.
  L-Methionine <=> Methanethiol. O-Acetyl-L-homoserine + Methanethiol <=> L-Methionine + Acetate (R00651, EC 2.5.1.49). Catalysed by O-acetylhomoserine (thiol)-lyase: cysD (A2781).
  Thiosulfate <=> Sulfite. Thiosulfate + Cyanide ion <=> Sulfite + Thiocyanate (R01931, EC 2.8.1.1). Catalysed by thiosulfate/3-mercaptopyruvate sulfurtransferase: B1125; thiosulfate sulfurtransferase: A3426; thiosulfate sulfurtransferase: A0800.
  Sulfate <=> Adenylyl sulfate. ADP + Sulfate <=> Orthophosphate + Adenylyl sulfate (R00530, EC 2.7.7.5). Catalysed by sulfate adenylyltransferase (ADP) / ATP adenylyltransferase: B1527.
  Adenylyl sulfate <=> P1,P4-Bis(5'-adenosyl)tetraphosphate. Adenylyl sulfate + ATP <=> Sulfate + P1,P4-Bis(5'-adenosyl)tetraphosphate (R01618, EC 2.7.7.53). Catalysed by sulfate adenylyltransferase (ADP) / ATP adenylyltransferase: B1527.
  P1,P4-Bis(5'-adenosyl)tetraphosphate <=> ADP. P1,P4-Bis(5'-adenosyl)tetraphosphate + H2O <=> 2 ADP (R00125, EC 3.6.1.41). Catalysed by bis(5'-nucleosyl)-tetraphosphatase (symmetrical): apaH (A0130).
  AMP <=> Adenine. AMP + H2O <=> Adenine + D-Ribose 5-phosphate (R00182, EC 3.2.2.4). Catalysed by pyrimidine/purine-5'-nucleotide nucleosidase: ygdH (A2365).
  Adenosine <=> Adenine. Adenosine + Orthophosphate <=> Adenine + alpha-D-Ribose 1-phosphate (R01561, EC 2.4.2.1). Catalysed by purine-nucleoside phosphorylase: deoD; purine-nucleoside/S-methyl-5'-thioadenosine phosphorylase / adenosine deaminase: yfiH.
  AMP <=> Adenine. AMP + Diphosphate <=> Adenine + 5-Phospho-alpha-D-ribose 1-diphosphate (R00190, EC 2.4.2.7). Catalysed by adenine phosphoribosyltransferase: apt (A2152).
  P1,P4-Bis(5'-adenosyl)tetraphosphate <=> ADP. ADP + ATP <=> Orthophosphate + P1,P4-Bis(5'-adenosyl)tetraphosphate (R00126, EC 2.7.7.53). Catalysed by sulfate adenylyltransferase (ADP) / ATP adenylyltransferase: B1527.
  ATP <=> AMP. ATP + H2O <=> AMP + Diphosphate (R00087, EC 3.6.1.9). Catalysed by nucleoside triphosphate diphosphatase: mazG.
  ATP <=> 3',5'-Cyclic AMP. ATP <=> 3',5'-Cyclic AMP + Diphosphate (R00089, EC 4.6.1.1). Catalysed by adenylate cyclase, class 1: cyaA.
  3',5'-Cyclic AMP <=> AMP. 3',5'-Cyclic AMP + H2O <=> AMP (R00191, EC 3.1.4.53). Catalysed by 3',5'-cyclic-AMP phosphodiesterase: cpdA (A0209).
  dATP <=> dADP. dATP + Pyruvate <=> dADP + Phosphoenolpyruvate (R01138, EC 2.7.1.40). Catalysed by pyruvate kinase: pykF, pykA.
  dADP <=> dAMP. ATP + dAMP <=> ADP + dADP (R01547, EC 2.7.4.3). Catalysed by adenylate kinase: adk.
  dAMP <=> Deoxyadenosine. dAMP + H2O <=> Deoxyadenosine + Orthophosphate (R02088, EC 3.1.3.5, 3.1.3.89). Catalysed by 5'-nucleotidase: B1751; 5'/3'-nucleotidase: surE; 5'-deoxynucleotidase: yfbR; 5'-nucleotidase / UDP-sugar diphosphatase: ushA.
  Deoxyadenosine <=> Deoxyinosine. Deoxyadenosine + H2O <=> Deoxyinosine + Ammonia (R02556, EC 3.5.4.4). Catalysed by adenosine deaminase: add.
  Deoxyadenosine <=> Adenine. Deoxyadenosine + Orthophosphate <=> Adenine + 2-Deoxy-D-ribose 1-phosphate (R02557, EC 2.4.2.1). Catalysed by purine-nucleoside phosphorylase: deoD.
  ATP <=> dATP. ATP + Formate <=> dATP + CO2 + H2O (R11634, EC 1.1.98.6). Catalysed by ribonucleoside-triphosphate reductase (formate): nrdD.
  L-Methionine <=> L-Methionine S-oxide. L-Methionine + Thioredoxin disulfide + H2O <=> L-Methionine S-oxide + Thioredoxin (R02025, EC 1.8.4.14). Catalysed by L-methionine (R)-S-oxide reductase: msrC (A0601).
  Cob(I)yrinate a,c diamide <=> Adenosyl cobyrinate a,c diamide. Cob(I)yrinate a,c diamide + ATP <=> Adenosyl cobyrinate a,c diamide + Triphosphate (R05220, EC 2.5.1.17). Catalysed by cob(I)alamin adenosyltransferase: btuR.
  1-(5'-Phosphoribosyl)-5-amino-4-imidazolecarboxamide <=> 5-Amino-4-imidazolecarboxyamide. 1-(5'-Phosphoribosyl)-5-amino-4-imidazolecarboxamide + Diphosphate <=> 5-Amino-4-imidazolecarboxyamide + 5-Phospho-alpha-D-ribose 1-diphosphate (R04378, EC 2.4.2.7). Catalysed by adenine phosphoribosyltransferase: apt.
  IMP <=> Inosine. ATP + Inosine <=> ADP + IMP (R01131, EC 2.7.1.73). Catalysed by inosine kinase: gsk.
  Hypoxanthine <=> Adenine. Adenine + H2O <=> Hypoxanthine + Ammonia (R01244, EC 3.5.4.2). Catalysed by adenine deaminase: B0712.
  Hypoxanthine <=> Deoxyinosine. Deoxyinosine + Orthophosphate <=> Hypoxanthine + 2-Deoxy-D-ribose 1-phosphate (R02748, EC 2.4.2.1). Catalysed by purine-nucleoside phosphorylase: deoD.
  IMP <=> Hypoxanthine. IMP + Diphosphate <=> Hypoxanthine + 5-Phospho-alpha-D-ribose 1-diphosphate (R01132, EC 2.4.2.8). Catalysed by hypoxanthine phosphoribosyltransferase: hpt.
  IMP <=> GMP. IMP + Ammonia + NADP+ <=> GMP + NADPH + H+ (R01134, EC 1.7.1.7). Catalysed by GMP reductase: guaC (B0065).
  Dimethylallyl diphosphate <=> tRNA containing 6-isopentenyladenosine. Dimethylallyl diphosphate + tRNA adenine <=> Diphosphate + tRNA containing 6-isopentenyladenosine (R01122, EC 2.5.1.75). Catalysed by tRNA dimethylallyltransferase: miaA (A2814).
  3-Methyl-2-oxobutanoic acid <=> L-Valine. L-Valine + Pyruvate <=> 3-Methyl-2-oxobutanoic acid + L-Alanine (R01215, EC 2.6.1.66). Catalysed by valine--pyruvate aminotransferase: avtA (A3256); alanine-synthesizing transaminase: yfbQ.
  3-Methyl-2-oxobutanoic acid <=> [Dihydrolipoyllysine-residue (2-methylpropanoyl)transferase] S-(2-methylpropanoyl)dihydrolipoyllysine. 3-Methyl-2-oxobutanoic acid + Enzyme N6-(lipoyl)lysine <=> [Dihydrolipoyllysine-residue (2-methylpropanoyl)transferase] S-(2-methylpropanoyl)dihydrolipoyllysine + CO2 (R01701, EC 1.2.4.4). Catalysed by 2-oxoisovalerate dehydrogenase E1 component subunit alpha: B1388; 2-oxoisovalerate dehydrogenase E1 component subunit beta: pdhB.
  2-Oxobutanoate <=> Propanoyl-CoA. 2-Oxobutanoate + CoA <=> Propanoyl-CoA + Formate (R06987, EC 2.3.1.54). Catalysed by formate C-acetyltransferase: pflB.
  2-Oxobutanoate <=> 2-(alpha-Hydroxypropyl)thiamine diphosphate. 2-Oxobutanoate + Thiamin diphosphate <=> 2-(alpha-Hydroxypropyl)thiamine diphosphate + CO2 (R10996, EC 1.2.4.4). Catalysed by 2-oxoisovalerate dehydrogenase E1 component subunit alpha: B1388; 2-oxoisovalerate dehydrogenase E1 component subunit beta: pdhB.
  2-(alpha-Hydroxypropyl)thiamine diphosphate <=> Enzyme N6-(S-propyldihydrolipoyl)lysine. 2-(alpha-Hydroxypropyl)thiamine diphosphate + Enzyme N6-(lipoyl)lysine <=> Enzyme N6-(S-propyldihydrolipoyl)lysine + Thiamin diphosphate (R10997, EC 1.2.4.4). Catalysed by 2-oxoisovalerate dehydrogenase E1 component subunit alpha: B1388; 2-oxoisovalerate dehydrogenase E1 component subunit beta: pdhB.
  (S)-3-Methyl-2-oxopentanoic acid <=> [Dihydrolipoyllysine-residue (2-methylpropanoyl)transferase] S-(2-methylbutanoyl)dihydrolipoyllysine. (S)-3-Methyl-2-oxopentanoic acid + Enzyme N6-(lipoyl)lysine <=> [Dihydrolipoyllysine-residue (2-methylpropanoyl)transferase] S-(2-methylbutanoyl)dihydrolipoyllysine + CO2 (R04225, EC 1.2.4.4). Catalysed by 2-oxoisovalerate dehydrogenase E1 component subunit alpha: B1388; 2-oxoisovalerate dehydrogenase E1 component subunit beta: pdhB.
  (S)-2-Methylbutanoyl-CoA <=> [Dihydrolipoyllysine-residue (2-methylpropanoyl)transferase] S-(2-methylbutanoyl)dihydrolipoyllysine. (S)-2-Methylbutanoyl-CoA + Enzyme N6-(dihydrolipoyl)lysine <=> CoA + [Dihydrolipoyllysine-residue (2-methylpropanoyl)transferase] S-(2-methylbutanoyl)dihydrolipoyllysine (R03174, EC 2.3.1.168). Catalysed by 2-oxoisovalerate dehydrogenase E2 component (dihydrolipoyl transacylase): RS.
  D-Fructose <=> D-Fructose 6-phosphate. ATP + D-Fructose <=> ADP + D-Fructose 6-phosphate (R00760, EC 2.7.1.4). Catalysed by fructokinase: A2033, mak (B0903).
  D-Fructose 1-phosphate <=> Glycerone phosphate. D-Fructose 1-phosphate <=> Glycerone phosphate + D-Glyceraldehyde (R02568, EC 4.1.2.13). Catalysed by fructose-bisphosphate aldolase, class II: fbaA.
  D-Fructose 1-phosphate <=> D-Fructose 1,6-bisphosphate. ATP + D-Fructose 1-phosphate <=> ADP + D-Fructose 1,6-bisphosphate (R13203, EC 2.7.1.56). Catalysed by 1-phosphofructokinase: fruK (A1874).
  D-Mannose <=> D-Mannose 6-phosphate. Protein N(pi)-phospho-L-histidine + D-Mannose <=> Protein histidine + D-Mannose 6-phosphate (R02630, EC 2.7.1.191). Catalysed by mannose PTS system EIIA component: B1065; mannose PTS system EIIC component: B1063.
  D-Fructose <=> D-Fructose 1-phosphate. Protein N(pi)-phospho-L-histidine + D-Fructose <=> Protein histidine + D-Fructose 1-phosphate (R03232, EC 2.7.1.202). Catalysed by fructose PTS system EIIB component: frwB (A1511); fructose PTS system EIIBC or EIIC component: fruA (A1875).
  alpha-D-Glucose <=> Dextrin. Dextrin + H2O <=> D-Glucose + Dextrin (R01791, EC 3.2.1.10). Catalysed by oligo-1,6-glucosidase: dexB (B1500).
  alpha-D-Glucose 6-phosphate <=> alpha-D-Glucose. Protein N(pi)-phospho-L-histidine + D-Glucose <=> Protein histidine + alpha-D-Glucose 6-phosphate (R02738, EC 2.7.1.199). Catalysed by sugar PTS system EIIA component: crr (A1351); glucose PTS system EIICB or EIICBA component: ptsG (A1119), ptsG (B1293); maltose/glucose PTS system EIICB component: malX (A2460); glucose PTS system EIICBA or EIICB component: B1055.
  CTP <=> CMP. CTP + H2O <=> CMP + Diphosphate (R00515, EC 3.6.1.9, 3.6.1.-). Catalysed by nucleoside triphosphate diphosphatase: mazG; nucleoside triphosphate pyrophosphatase: yhdE (A2697).
  CMP <=> Cytosine. CMP + H2O <=> Cytosine + D-Ribose 5-phosphate (R00510, EC 3.2.2.10). Catalysed by pyrimidine/purine-5'-nucleotide nucleosidase: ygdH.
  CMP <=> Cytidine. CMP + H2O <=> Cytidine + Orthophosphate (R00511, EC 3.1.3.5, 3.1.3.-). Catalysed by 5'-nucleotidase: B1751; 5'/3'-nucleotidase: surE; pyrimidine 5'-nucleotidase: yjjG (B0827); 5'-nucleotidase / UDP-sugar diphosphatase: ushA.
  Cytidine <=> Uridine. Cytidine + H2O <=> Uridine + Ammonia (R01878, EC 3.5.4.5). Catalysed by cytidine deaminase: cdd (A0740).
  Uracil <=> Cytosine. Cytosine + H2O <=> Uracil + Ammonia (R00974, EC 3.5.4.1). Catalysed by cytosine/creatinine deaminase: codA (B0733).
  CMP <=> Cytidine. ATP + Cytidine <=> ADP + CMP (R00513, EC 2.7.1.48). Catalysed by uridine kinase: udk (A1152).
  CMP <=> Cytidine. UTP + Cytidine <=> UDP + CMP (R00516). Catalysed by uridine kinase: udk.
  CMP <=> Cytidine. GTP + Cytidine <=> GDP + CMP (R00517, EC 2.7.1.48). Catalysed by uridine kinase: udk.
  CMP <=> Cytidine. dATP + Cytidine <=> dADP + CMP (R01548). Catalysed by uridine kinase: udk.
  CMP <=> Cytidine. dGTP + Cytidine <=> dGDP + CMP (R02091). Catalysed by uridine kinase: udk.
  CMP <=> Cytidine. dCTP + Cytidine <=> dCDP + CMP (R02371). Catalysed by uridine kinase: udk.
  CMP <=> Cytidine. dUTP + Cytidine <=> dUDP + CMP (R02372). Catalysed by uridine kinase: udk.
  CDP <=> CMP. ATP + CMP <=> ADP + CDP (R00512, EC 2.7.4.25). Catalysed by CMP/dCMP kinase: cmk (A1107).
  dUDP <=> dUMP. ATP + dUMP <=> ADP + dUDP (R02098, EC 2.7.4.9). Catalysed by dTMP kinase: tmk.
  dUMP <=> dCMP. dCMP + H2O <=> dUMP + Ammonia (R01663, EC 3.5.4.12). Catalysed by dCMP deaminase: A0727.
  dUTP <=> UTP. UTP + Formate <=> dUTP + CO2 + H2O (R11635, EC 1.1.98.6). Catalysed by ribonucleoside-triphosphate reductase (formate): nrdD.
  CTP <=> dCTP. CTP + Formate <=> dCTP + CO2 + H2O (R11636, EC 1.1.98.6). Catalysed by ribonucleoside-triphosphate reductase (formate): nrdD.
  Glutaconyl-1-CoA <=> Crotonoyl-CoA. Glutaconyl-1-CoA <=> Crotonoyl-CoA + CO2 (R03028, EC 1.3.8.6, 7.2.4.5). Catalysed by carboxybiotin decarboxylase: oadB.
  L-Serine <=> D-Serine (R00589, EC 5.1.1.10). Catalysed by amino-acid racemase: ygeA.
